AGORA2 Klebsiella pneumoniae subsp pneumoniae KPNIH21: Inositol phosphate metabolism
Organism: Klebsiella pneumoniae subsp pneumoniae KPNIH21
17 reactions and 22 genes.
Reactions are grouped by the subsystem they have in other AGORA2 strains.

reaction | equation | compartment | EC | gene rule | PMID
HMR_6549: 1-Phosphatidyl-1D-Myo-Inositol-3, 4-Bisphosphate 4-Phosphohydrolase | H2O + 1-phosphatidyl-1D-myo-inositol 3,4-bisphosphate(5-) → 1-phosphatidyl-1D-myo-inositol 3-phosphate(3-) + phosphate | cytoplasm | 3.1.3.66 | KPNIH21_RS16960 | -
HMR_6550: Phosphatidylinositol-3, 4, 5-Trisphosphate 3-Phosphatase | H2O + 1-phosphatidyl-1D-myo-inositol 3,4-bisphosphate(5-) → 1-phosphatidyl-1D-myo-inositol 4-phosphate(3-) + phosphate | cytoplasm | 3.1.3.67 | WP_004140335.1 | -
PMIPPT: ATP:1-phosphatidyl-1D-myo-inositol-4-phosphate 5-phosphotransferase | ATP + 1-phosphatidyl-1D-myo-inositol 4-phosphate(3-) ⇌ ADP + H+ + phosphatidylinositol 4,5-bisphosphate | cytoplasm | - | WP_002920267.1 | -
MI13PP: Inositol-1, 3-Bisphosphate 3-Phosphatase | H2O + 1D-myo-Inositol 1,3-bisphosphate → 1D-myo-inositol 1-phosphate(2-) + phosphate | cytoplasm | 3.1.3.64 | WP_004140335.1 | -
MI1PP: Myo-Inositol 1-Phosphatase | H2O + 1D-myo-inositol 1-phosphate(2-) → myo-inositol + phosphate | cytoplasm | 3.1.3.25 | KPNIH21_RS16335 or KPNIH21_RS10595 or KPNIH21_RS26785 | -
INS2D: inositol 2 dehydrogenase | myo-inositol + NAD+ → 2-Inosose + H+ + NADH | cytoplasm | 1.1.1.18 | KPNIH21_RS13310 or KPNIH21_RS13300 or WP_004152192.1 | -
2INSD: 2-Inosose dehydratase | 2-Inosose → D-2,3-Diketo 4-deoxy-epi-inositol + H2O | cytoplasm | 4.2.1.44 | KPNIH21_RS13295 or KPNIH21_RS07085 or KPNIH21_RS12425 | -
DKDID: D-2,3-Diketo 4-deoxy-epi-inositol dehydratase | D-2,3-Diketo 4-deoxy-epi-inositol + H2O → 2-deoxy-5-keto-D-gluconic acid + H+ | cytoplasm | 3.7.1 | KPNIH21_RS07100 | -
5DGCLURI: 5-deoxy-glucuronate isomerase (EC 5.3.1.-) | 5-Deoxy glucuronic acid ⇌ 2-deoxy-5-keto-D-gluconic acid | cytoplasm | 5.3.1.30 | WP_002886959.1 or KPNIH21_RS17290 | -
D5KGK: 2-Deoxy-5-Keto-D-gluconate kinase | ATP + 2-deoxy-5-keto-D-gluconic acid → ADP + 6-phosphonato-5-dehydro-2-deoxy-D-gluconate(3-) + H+ | cytoplasm | 2.7.1.92 | (KPNIH21_RS17290 or WP_002886959.1) and KPNIH21_RS07105 | -
D5KGPA: 2-Deoxy-5-keto-D-gluconate 6-phosphate aldolase | 6-phosphonato-5-dehydro-2-deoxy-D-gluconate(3-) → Dihydroxyacetone phosphate + 3-oxopropanoate | cytoplasm | 4.1.2.29 | - | -
DKDID2: D-2,3-Dikety 4-deoxy-epi-inisitol dehydratase | D-2,3-Diketo 4-deoxy-epi-inositol + H2O → 5-Deoxy glucuronic acid + H+ | cytoplasm | 3.7.1.22 | KPNIH21_RS07100 or KPNIH21_RS02375 | -
MI145PK: Inositol-1, 4, 5-Trisphosphate 3-Kinase | ATP + 1D-myo-inositol 1,4,5-trisphosphate(6-) → ADP + H+ + 1D-myo-inositol 1,3,4,5-tetrakisphosphate(8-) | cytoplasm | - | KPNIH21_RS05740 or WP_002898174.1 | -
MI34PP: Inositol-3, 4-Bisphosphate 4-Phosphatase | H2O + 1D-myo-Inositol 3,4-bisphosphate → 1D-myo-inositol 3-phosphate(2-) + phosphate | cytoplasm | 3.1.3.66 | KPNIH21_RS16960 | -
MI3PP: Myo-Inositol 3-Phosphatase | H2O + 1D-myo-inositol 3-phosphate(2-) → myo-inositol + phosphate | cytoplasm | 3.1.3.25 | KPNIH21_RS16335 or KPNIH21_RS10595 or KPNIH21_RS26785 | -
MI4PP: Myo-Inositol 4-Phosphatase | H2O + 1D-myo-inositol 4-phosphate(2-) → myo-inositol + phosphate | cytoplasm | 3.1.3.25 | KPNIH21_RS16335 or KPNIH21_RS26785 or KPNIH21_RS10595 | -
MINOHPPH: myo-Inositol-hexakisphosphate 6-phosphohydrolase | H2O + myo-inositol hexakisphosphate(12-) ⇌ myo-inositol 1,3,4,5,6-pentakisphosphate(10-) + phosphate | cytoplasm | - | KPNIH21_RS12810 or KPNIH21_RS17675 or WP_002887797.1 | -